O-glycan metabolism in Homo sapiens
Subsystem of ecModel (SysBioChalmers/EnzymeConstrained_humanModels), a genome-scale metabolic model of Homo sapiens. It holds 14 reactions and 32 genes.
The model file names no subsystems; reactions are grouped by the subsystem or pathway that their identifiers have in BiGG, VMH, KEGG or MetaCyc, so a group may be only a fragment of its pathway.

- CMP-N-acetylneuraminate + T-antigen → pmet_HMR_7171 in the Golgi apparatus. (arm), encoded by ST3GAL1 or ST3GAL4 or ST3GAL2.
- CMP-N-acetylneuraminate [Golgi apparatus] + sialyl-T antigen [Golgi apparatus] + 2.33558e-06 prot_Q9NSC7 [extracellular] → CMP [Golgi apparatus] + disialyl-T antigen [Golgi apparatus]. (No1), encoded by ST6GALNAC1.
- Tn-antigen [Golgi apparatus] + UDP-N-acetylglucosamine [Golgi apparatus] + 3.97393 prot_Q6ZMB0 [extracellular] → core 3 [Golgi apparatus] + UDP [Golgi apparatus]. (No1), encoded by B3GNT6.
- core 3 + UDP-N-acetylglucosamine → pmet_HMR_7175 in the Golgi apparatus. (arm), encoded by GCNT3 or B3GNT6.
- Tn-antigen + UDP-N-acetylglucosamine → pmet_HMR_7180 in the Golgi apparatus. (arm), encoded by GCNT3 or GCNT4 or GCNT1.
- G00031 [Golgi apparatus] + UDP-galactose [Golgi apparatus] + 5.46162e-08 prot_O43286 [extracellular] → G00032 [Golgi apparatus] + UDP [Golgi apparatus]. (No1), encoded by B4GALT5.
- CMP-N-acetylneuraminate [Golgi apparatus] + Tn-antigen [Golgi apparatus] + 2.33558e-06 prot_Q9NSC7 [extracellular] → CMP [Golgi apparatus] + sialyl-Tn antigen [Golgi apparatus]. (No1), encoded by ST6GALNAC1.
- L-serine + UDP-N-acetyl-D-galactosamine → pmet_HMR_7436 in the Golgi apparatus. (arm), encoded by GALNT16 or GALNTL5 or GALNT7 or GALNT18 or GALNT3 or GALNT12 or GALNT8 or GALNT15 or GALNT5 or GALNT6 or GALNT1 or GALNT2 or GALNT13 or GALNT14 or GALNT10 or GALNT11 or GALNT9 or GALNT17 or GALNT4 or POC1B-GALNT4.
- Tn-antigen + UDP-galactose → pmet_HMR_7438 in the Golgi apparatus. (arm), encoded by C1GALT1 or C1GALT1C1.
- T-antigen + UDP-N-acetylglucosamine → pmet_HMR_7440 in the Golgi apparatus. (arm), encoded by GCNT3 or GCNT4 or GCNT1.
- T-antigen [Golgi apparatus] + UDP-N-acetylglucosamine [Golgi apparatus] + 0.000298686 prot_Q9UNA3 [extracellular] → glcnac-alpha-1,4-core 1 [Golgi apparatus] + UDP [Golgi apparatus]. (No1), encoded by A4GNT.
- core 2 [Golgi apparatus] + UDP-N-acetylglucosamine [Golgi apparatus] + 0.000298686 prot_Q9UNA3 [extracellular] → glcnac-alpha-1,4-core 2 [Golgi apparatus] + UDP [Golgi apparatus]. (No1), encoded by A4GNT.
- Tn-antigen [Golgi apparatus] + UDP-N-acetylglucosamine [Golgi apparatus] + 0.42889 prot_Q02742 [extracellular] → core 6 [Golgi apparatus] + UDP [Golgi apparatus]. (No1), encoded by GCNT1.
- UDP-N-acetyl-D-galactosamine + Protein-Linked Serine Or Threonine Residue (O-Glycosylation Site) → pmet_GALNTg in the Golgi apparatus. Galnac Transferase, Golgi Apparatus (arm), encoded by GALNT7 or GALNT3 or GALNT12 or GALNT8 or GALNT15 or GALNT5 or GALNT6 or GALNT1 or GALNT2 or GALNT13 or GALNT14 or GALNT10 or GALNT11 or GALNT9 or GALNT4.